Gut microbiome atlas model msp_0475: Tyrosine metabolism
Organism: Prevotella sp. CAG:891 (metagenomic species pangenome msp_0475)
5 reactions.
The model file names no subsystems; reactions are grouped by the subsystem or pathway that their identifiers have in BiGG, VMH, KEGG or MetaCyc, so a group may be only a fragment of its pathway.

1. 3-Fumarylpyruvate acylhydrolase (rxn00801), EC 3.7.1.5
   H2O + 3-Fumarylpyruvate -> Pyruvate + H+ + Fumarate  (cytosol)

2. rxn01203, EC 4.1.2.-
   2,4-Dihydroxyhept-2-enedioate -> Pyruvate + 4-Oxobutanoate  (cytosol)

3. 5-carboxymethyl-2-hydroxymuconic-semialdehyde:NAD+ oxidoreductase (rxn03055), EC 1.2.1.45, 1.2.1.60
   H2O + NAD + 5-Carboxymethyl-2-hydroxymuconic semialdehyde -> NADH + 2 H+ + 5-Carboxymethyl-2-hydroxymuconate  (cytosol)

4. 5-Carboxymethyl-2-hydroxymuconate (rxn03040), EC 5.3.3.10
   5-Carboxymethyl-2-hydroxymuconate -> 5-Carboxy-2-oxohept-3-enedioate  (cytosol)

5. 5-Carboxymethyl-2-hydroxymuconic-semialdehyde:NADP+ oxidoreductase (rxn03056), EC 1.2.1.45
   H2O + NADP + 5-Carboxymethyl-2-hydroxymuconic semialdehyde -> NADPH + 2 H+ + 5-Carboxymethyl-2-hydroxymuconate  (cytosol)